A KEGG organism pathway
Organism: Anopheles coluzzii (Eukaryotes > Animals > Insects > Diptera)
Genes are placed on KEGG's reference pathway by orthology. The organism may not use every step.
Only part of this genome's gene assignments is listed here. (part 1 of 9)

Reaction sequence 1:
1) Acetyl-[acyl-carrier protein] + Malonyl-[acyl-carrier protein] <=> Acetoacetyl-[acp]. Acetyl-[acyl-carrier protein] + Malonyl-[acyl-carrier protein] <=> Acetoacetyl-[acp] + CO2 + Acyl-carrier protein (R04355, EC 2.3.1.179, 2.3.1.85). Catalysed by fatty acid synthase, animal type: FASN3 (120953445), 120957046, 120957047, FASN1 (120957376); 3-oxoacyl-[acyl-carrier-protein] synthase II: 120948081.
2) Acetoacetyl-[acp] <=> (3R)-3-Hydroxybutanoyl-[acyl-carrier protein]. (3R)-3-Hydroxybutanoyl-[acyl-carrier protein] + NADP+ <=> Acetoacetyl-[acp] + NADPH + H+ (R04533, EC 2.3.1.85). Catalysed by fatty acid synthase, animal type: FASN3, 120957046, 120957047, FASN1.
3) (3R)-3-Hydroxybutanoyl-[acyl-carrier protein] <=> But-2-enoyl-[acyl-carrier protein]. (3R)-3-Hydroxybutanoyl-[acyl-carrier protein] <=> But-2-enoyl-[acyl-carrier protein] + H2O (R04428, EC 2.3.1.85). Catalysed by fatty acid synthase, animal type: FASN3, 120957046, 120957047, FASN1.
4) But-2-enoyl-[acyl-carrier protein] <=> Butyryl-[acp]. Butyryl-[acp] + NADP+ <=> But-2-enoyl-[acyl-carrier protein] + NADPH + H+ (R04430, EC 2.3.1.85, 1.3.1.-). Catalysed by fatty acid synthase, animal type: FASN3, 120957046, 120957047, FASN1; mitochondrial enoyl-[acyl-carrier protein] reductase / trans-2-enoyl-CoA reductase: 120957173.
5) Butyryl-[acp] + Malonyl-[acyl-carrier protein] <=> 3-Oxohexanoyl-[acp]. Butyryl-[acp] + Malonyl-[acyl-carrier protein] <=> 3-Oxohexanoyl-[acp] + CO2 + Acyl-carrier protein (R04952, EC 2.3.1.179, 2.3.1.85). Catalysed by fatty acid synthase, animal type: FASN3, 120957046, 120957047, FASN1; 3-oxoacyl-[acyl-carrier-protein] synthase II: 120948081.
6) 3-Oxohexanoyl-[acp] <=> (3R)-3-Hydroxyhexanoyl-[acyl-carrier protein]. (3R)-3-Hydroxyhexanoyl-[acyl-carrier protein] + NADP+ <=> 3-Oxohexanoyl-[acp] + NADPH + H+ (R04953, EC 2.3.1.85). Catalysed by fatty acid synthase, animal type: FASN3, 120957046, 120957047, FASN1.
7) (3R)-3-Hydroxyhexanoyl-[acyl-carrier protein] <=> trans-Hex-2-enoyl-[acp]. (3R)-3-Hydroxyhexanoyl-[acyl-carrier protein] <=> trans-Hex-2-enoyl-[acp] + H2O (R04954, EC 2.3.1.85). Catalysed by fatty acid synthase, animal type: FASN3, 120957046, 120957047, FASN1.
8) trans-Hex-2-enoyl-[acp] <=> Hexanoyl-[acp]. Hexanoyl-[acp] + NADP+ <=> trans-Hex-2-enoyl-[acp] + NADPH + H+ (R04956, EC 2.3.1.85, 1.3.1.-). Catalysed by fatty acid synthase, animal type: FASN3, 120957046, 120957047, FASN1; mitochondrial enoyl-[acyl-carrier protein] reductase / trans-2-enoyl-CoA reductase: 120957173.
9) Hexanoyl-[acp] + Malonyl-[acyl-carrier protein] <=> 3-Oxooctanoyl-[acp]. Hexanoyl-[acp] + Malonyl-[acyl-carrier protein] <=> 3-Oxooctanoyl-[acp] + CO2 + Acyl-carrier protein (R04957, EC 2.3.1.179, 2.3.1.85). Catalysed by fatty acid synthase, animal type: FASN3, 120957046, 120957047, FASN1; 3-oxoacyl-[acyl-carrier-protein] synthase II: 120948081.
10) 3-Oxooctanoyl-[acp] <=> (3R)-3-Hydroxyoctanoyl-[acyl-carrier protein]. (3R)-3-Hydroxyoctanoyl-[acyl-carrier protein] + NADP+ <=> 3-Oxooctanoyl-[acp] + NADPH + H+ (R04536, EC 2.3.1.85). Catalysed by fatty acid synthase, animal type: FASN3, 120957046, 120957047, FASN1.
11) (3R)-3-Hydroxyoctanoyl-[acyl-carrier protein] <=> trans-Oct-2-enoyl-[acp]. (3R)-3-Hydroxyoctanoyl-[acyl-carrier protein] <=> trans-Oct-2-enoyl-[acp] + H2O (R04537, EC 2.3.1.85). Catalysed by fatty acid synthase, animal type: FASN3, 120957046, 120957047, FASN1.
12) trans-Oct-2-enoyl-[acp] <=> Octanoyl-[acp]. Octanoyl-[acp] + NADP+ <=> trans-Oct-2-enoyl-[acp] + NADPH + H+ (R04959, EC 2.3.1.85, 1.3.1.-). Catalysed by fatty acid synthase, animal type: FASN3, 120957046, 120957047, FASN1; mitochondrial enoyl-[acyl-carrier protein] reductase / trans-2-enoyl-CoA reductase: 120957173.
13) Octanoyl-[acp] + Malonyl-[acyl-carrier protein] <=> 3-Oxodecanoyl-[acp]. Octanoyl-[acp] + Malonyl-[acyl-carrier protein] <=> 3-Oxodecanoyl-[acp] + CO2 + Acyl-carrier protein (R04960, EC 2.3.1.179, 2.3.1.85). Catalysed by fatty acid synthase, animal type: FASN3, 120957046, 120957047, FASN1; 3-oxoacyl-[acyl-carrier-protein] synthase II: 120948081.
14) 3-Oxodecanoyl-[acp] <=> (3R)-3-Hydroxydecanoyl-[acyl-carrier protein]. (3R)-3-Hydroxydecanoyl-[acyl-carrier protein] + NADP+ <=> 3-Oxodecanoyl-[acp] + NADPH (R04534, EC 2.3.1.85). Catalysed by fatty acid synthase, animal type: FASN3, 120957046, 120957047, FASN1.
15) (3R)-3-Hydroxydecanoyl-[acyl-carrier protein] <=> trans-Dec-2-enoyl-[acp]. (3R)-3-Hydroxydecanoyl-[acyl-carrier protein] <=> trans-Dec-2-enoyl-[acp] + H2O (R04535, EC 2.3.1.85). Catalysed by fatty acid synthase, animal type: FASN3, 120957046, 120957047, FASN1.
16) trans-Dec-2-enoyl-[acp] <=> Decanoyl-[acp]. Decanoyl-[acp] + NADP+ <=> trans-Dec-2-enoyl-[acp] + NADPH + H+ (R04962, EC 2.3.1.85, 1.3.1.-). Catalysed by fatty acid synthase, animal type: FASN3, 120957046, 120957047, FASN1; mitochondrial enoyl-[acyl-carrier protein] reductase / trans-2-enoyl-CoA reductase: 120957173.
17) Decanoyl-[acp] + Malonyl-[acyl-carrier protein] <=> 3-Oxododecanoyl-[acp]. Decanoyl-[acp] + Malonyl-[acyl-carrier protein] <=> 3-Oxododecanoyl-[acp] + CO2 + Acyl-carrier protein (R04963, EC 2.3.1.179, 2.3.1.85). Catalysed by fatty acid synthase, animal type: FASN3, 120957046, 120957047, FASN1; 3-oxoacyl-[acyl-carrier-protein] synthase II: 120948081.
18) 3-Oxododecanoyl-[acp] <=> (3R)-3-Hydroxydodecanoyl-[acyl-carrier protein]. (3R)-3-Hydroxydodecanoyl-[acyl-carrier protein] + NADP+ <=> 3-Oxododecanoyl-[acp] + NADPH + H+ (R04964, EC 2.3.1.85). Catalysed by fatty acid synthase, animal type: FASN3, 120957046, 120957047, FASN1.
19) (3R)-3-Hydroxydodecanoyl-[acyl-carrier protein] <=> trans-Dodec-2-enoyl-[acp]. (3R)-3-Hydroxydodecanoyl-[acyl-carrier protein] <=> trans-Dodec-2-enoyl-[acp] + H2O (R04965, EC 2.3.1.85). Catalysed by fatty acid synthase, animal type: FASN3, 120957046, 120957047, FASN1.
20) trans-Dodec-2-enoyl-[acp] <=> Dodecanoyl-[acyl-carrier protein]. Dodecanoyl-[acyl-carrier protein] + NADP+ <=> trans-Dodec-2-enoyl-[acp] + NADPH + H+ (R04725, EC 2.3.1.85, 1.3.1.-). Catalysed by fatty acid synthase, animal type: FASN3, 120957046, 120957047, FASN1; mitochondrial enoyl-[acyl-carrier protein] reductase / trans-2-enoyl-CoA reductase: 120957173.
21) Dodecanoyl-[acyl-carrier protein] + Malonyl-[acyl-carrier protein] <=> 3-Oxotetradecanoyl-[acp]. Dodecanoyl-[acyl-carrier protein] + Malonyl-[acyl-carrier protein] <=> 3-Oxotetradecanoyl-[acp] + CO2 + Acyl-carrier protein (R04726, EC 2.3.1.179, 2.3.1.85). Catalysed by fatty acid synthase, animal type: FASN3, 120957046, 120957047, FASN1; 3-oxoacyl-[acyl-carrier-protein] synthase II: 120948081.
22) 3-Oxotetradecanoyl-[acp] <=> (3R)-3-Hydroxytetradecanoyl-[acyl-carrier protein]. (3R)-3-Hydroxytetradecanoyl-[acyl-carrier protein] + NADP+ <=> 3-Oxotetradecanoyl-[acp] + NADPH + H+ (R04566, EC 2.3.1.85). Catalysed by fatty acid synthase, animal type: FASN3, 120957046, 120957047, FASN1.
23) (3R)-3-Hydroxytetradecanoyl-[acyl-carrier protein] <=> trans-Tetradec-2-enoyl-[acp]. (3R)-3-Hydroxytetradecanoyl-[acyl-carrier protein] <=> trans-Tetradec-2-enoyl-[acp] + H2O (R04568, EC 2.3.1.85). Catalysed by fatty acid synthase, animal type: FASN3, 120957046, 120957047, FASN1.
24) trans-Tetradec-2-enoyl-[acp] <=> Tetradecanoyl-[acp]. Tetradecanoyl-[acp] + NADP+ <=> trans-Tetradec-2-enoyl-[acp] + NADPH + H+ (R04967, EC 2.3.1.85, 1.3.1.-). Catalysed by fatty acid synthase, animal type: FASN3, 120957046, 120957047, FASN1; mitochondrial enoyl-[acyl-carrier protein] reductase / trans-2-enoyl-CoA reductase: 120957173.
25) Tetradecanoyl-[acp] + Malonyl-[acyl-carrier protein] <=> 3-Oxohexadecanoyl-[acp]. Tetradecanoyl-[acp] + Malonyl-[acyl-carrier protein] <=> 3-Oxohexadecanoyl-[acp] + CO2 + Acyl-carrier protein (R04968, EC 2.3.1.179, 2.3.1.85). Catalysed by fatty acid synthase, animal type: FASN3, 120957046, 120957047, FASN1; 3-oxoacyl-[acyl-carrier-protein] synthase II: 120948081.
26) 3-Oxohexadecanoyl-[acp] <=> (3R)-3-Hydroxypalmitoyl-[acyl-carrier protein]. (3R)-3-Hydroxypalmitoyl-[acyl-carrier protein] + NADP+ <=> 3-Oxohexadecanoyl-[acp] + NADPH + H+ (R04543, EC 2.3.1.85). Catalysed by fatty acid synthase, animal type: FASN3, 120957046, 120957047, FASN1.
27) (3R)-3-Hydroxypalmitoyl-[acyl-carrier protein] <=> trans-Hexadec-2-enoyl-[acp]. (3R)-3-Hydroxypalmitoyl-[acyl-carrier protein] <=> trans-Hexadec-2-enoyl-[acp] + H2O (R04544, EC 2.3.1.85). Catalysed by fatty acid synthase, animal type: FASN3, 120957046, 120957047, FASN1.
28) trans-Hexadec-2-enoyl-[acp] <=> Hexadecanoyl-[acp]. Hexadecanoyl-[acp] + NADP+ <=> trans-Hexadec-2-enoyl-[acp] + NADPH + H+ (R04970, EC 2.3.1.85, 1.3.1.-). Catalysed by fatty acid synthase, animal type: FASN3, 120957046, 120957047, FASN1; mitochondrial enoyl-[acyl-carrier protein] reductase / trans-2-enoyl-CoA reductase: 120957173.

Reaction sequence 2:
1) Palmitoyl-CoA <=> trans-Hexadec-2-enoyl-CoA. Palmitoyl-CoA + FAD <=> trans-Hexadec-2-enoyl-CoA + FADH2 (R01279, EC 1.3.3.6, 1.3.8.7, 1.3.8.9). Catalysed by acyl-CoA oxidase: 120954608, ACOX1 (120954675), 120954676, 120956567, Acox3 (120958249); acyl-CoA dehydrogenase: Mcad (120950231); very long chain acyl-CoA dehydrogenase: 120958362, 120958363, Acadvl (120958364), 120958365.
2) trans-Hexadec-2-enoyl-CoA <=> (S)-3-Hydroxyhexadecanoyl-CoA. (S)-3-Hydroxyhexadecanoyl-CoA <=> trans-Hexadec-2-enoyl-CoA + H2O (R04738, EC 4.2.1.17). Catalysed by enoyl-CoA hydratase: Echs1 (120957174); enoyl-CoA hydratase / long-chain 3-hydroxyacyl-CoA dehydrogenase: Mtpalpha (120955422).
3) (S)-3-Hydroxyhexadecanoyl-CoA <=> 3-Oxopalmitoyl-CoA. (S)-3-Hydroxyhexadecanoyl-CoA + NAD+ <=> 3-Oxopalmitoyl-CoA + NADH + H+ (R04737, EC 1.1.1.211, 1.1.1.35). Catalysed by 3-hydroxyacyl-CoA dehydrogenase: 120959440, 120959441; enoyl-CoA hydratase / long-chain 3-hydroxyacyl-CoA dehydrogenase: Mtpalpha.
4) 3-Oxopalmitoyl-CoA <=> Tetradecanoyl-CoA + Acetyl-CoA. Tetradecanoyl-CoA + Acetyl-CoA <=> CoA + 3-Oxopalmitoyl-CoA (R03991, EC 2.3.1.16). Catalysed by acetyl-CoA acyltransferase 2: yip2 (120950589); acetyl-CoA acyltransferase: Mtpbeta (120957318).
5) Tetradecanoyl-CoA <=> trans-Tetradec-2-enoyl-CoA. Tetradecanoyl-CoA + FAD <=> trans-Tetradec-2-enoyl-CoA + FADH2 (R03990, EC 1.3.3.6, 1.3.8.7, 1.3.8.9). Catalysed by acyl-CoA oxidase: 120954608, ACOX1, 120954676, 120956567, Acox3; acyl-CoA dehydrogenase: Mcad; very long chain acyl-CoA dehydrogenase: 120958362, 120958363, Acadvl, 120958365.
6) trans-Tetradec-2-enoyl-CoA <=> (S)-3-Hydroxytetradecanoyl-CoA. (S)-3-Hydroxytetradecanoyl-CoA <=> trans-Tetradec-2-enoyl-CoA + H2O (R04740, EC 4.2.1.17). Catalysed by enoyl-CoA hydratase: Echs1; enoyl-CoA hydratase / long-chain 3-hydroxyacyl-CoA dehydrogenase: Mtpalpha.
7) (S)-3-Hydroxytetradecanoyl-CoA <=> 3-Oxotetradecanoyl-CoA. (S)-3-Hydroxytetradecanoyl-CoA + NAD+ <=> 3-Oxotetradecanoyl-CoA + NADH (R04739, EC 1.1.1.211, 1.1.1.35). Catalysed by 3-hydroxyacyl-CoA dehydrogenase: 120959440, 120959441; enoyl-CoA hydratase / long-chain 3-hydroxyacyl-CoA dehydrogenase: Mtpalpha.
8) 3-Oxotetradecanoyl-CoA <=> Lauroyl-CoA + Acetyl-CoA. Lauroyl-CoA + Acetyl-CoA <=> CoA + 3-Oxotetradecanoyl-CoA (R03858, EC 2.3.1.16). Catalysed by acetyl-CoA acyltransferase 2: yip2; acetyl-CoA acyltransferase: Mtpbeta.
9) Lauroyl-CoA <=> 2-trans-Dodecenoyl-CoA. Lauroyl-CoA + FAD <=> 2-trans-Dodecenoyl-CoA + FADH2 (R03857, EC 1.3.3.6, 1.3.8.7). Catalysed by acyl-CoA oxidase: 120954608, ACOX1, 120954676, 120956567, Acox3; acyl-CoA dehydrogenase: Mcad.
10) 2-trans-Dodecenoyl-CoA <=> (S)-3-Hydroxydodecanoyl-CoA. (S)-3-Hydroxydodecanoyl-CoA <=> 2-trans-Dodecenoyl-CoA + H2O (R04170, EC 4.2.1.17). Catalysed by enoyl-CoA hydratase: Echs1; enoyl-CoA hydratase / long-chain 3-hydroxyacyl-CoA dehydrogenase: Mtpalpha.
11) (S)-3-Hydroxydodecanoyl-CoA <=> 3-Oxododecanoyl-CoA. (S)-3-Hydroxydodecanoyl-CoA + NAD+ <=> 3-Oxododecanoyl-CoA + NADH + H+ (R04741, EC 1.1.1.211, 1.1.1.35). Catalysed by 3-hydroxyacyl-CoA dehydrogenase: 120959440, 120959441; enoyl-CoA hydratase / long-chain 3-hydroxyacyl-CoA dehydrogenase: Mtpalpha.
12) 3-Oxododecanoyl-CoA <=> Decanoyl-CoA + Acetyl-CoA. Decanoyl-CoA + Acetyl-CoA <=> CoA + 3-Oxododecanoyl-CoA (R04742, EC 2.3.1.16). Catalysed by acetyl-CoA acyltransferase 2: yip2; acetyl-CoA acyltransferase: Mtpbeta.
13) Decanoyl-CoA <=> trans-Dec-2-enoyl-CoA. Decanoyl-CoA + FAD <=> trans-Dec-2-enoyl-CoA + FADH2 (R04754, EC 1.3.3.6, 1.3.8.7). Catalysed by acyl-CoA oxidase: 120954608, ACOX1, 120954676, 120956567, Acox3; acyl-CoA dehydrogenase: Mcad.
14) trans-Dec-2-enoyl-CoA <=> (S)-Hydroxydecanoyl-CoA. (S)-Hydroxydecanoyl-CoA <=> trans-Dec-2-enoyl-CoA + H2O (R04744, EC 4.2.1.17). Catalysed by enoyl-CoA hydratase: Echs1; enoyl-CoA hydratase / long-chain 3-hydroxyacyl-CoA dehydrogenase: Mtpalpha.
15) (S)-Hydroxydecanoyl-CoA <=> 3-Oxodecanoyl-CoA. (S)-Hydroxydecanoyl-CoA + NAD+ <=> 3-Oxodecanoyl-CoA + NADH + H+ (R04743, EC 1.1.1.211, 1.1.1.35). Catalysed by 3-hydroxyacyl-CoA dehydrogenase: 120959440, 120959441; enoyl-CoA hydratase / long-chain 3-hydroxyacyl-CoA dehydrogenase: Mtpalpha.
16) 3-Oxodecanoyl-CoA <=> Octanoyl-CoA + Acetyl-CoA. Octanoyl-CoA + Acetyl-CoA <=> CoA + 3-Oxodecanoyl-CoA (R03778, EC 2.3.1.16). Catalysed by acetyl-CoA acyltransferase 2: yip2; acetyl-CoA acyltransferase: Mtpbeta.
17) Octanoyl-CoA <=> trans-Oct-2-enoyl-CoA. Octanoyl-CoA + FAD <=> trans-Oct-2-enoyl-CoA + FADH2 (R03777, EC 1.3.3.6, 1.3.8.7). Catalysed by acyl-CoA oxidase: 120954608, ACOX1, 120954676, 120956567, Acox3; acyl-CoA dehydrogenase: Mcad.
18) trans-Oct-2-enoyl-CoA <=> (S)-3-Hydroxyoctanoyl-CoA. (S)-3-Hydroxyoctanoyl-CoA <=> trans-Oct-2-enoyl-CoA + H2O (R04746, EC 4.2.1.17). Catalysed by enoyl-CoA hydratase: Echs1; enoyl-CoA hydratase / long-chain 3-hydroxyacyl-CoA dehydrogenase: Mtpalpha.
19) (S)-3-Hydroxyoctanoyl-CoA <=> 3-Oxooctanoyl-CoA. (S)-3-Hydroxyoctanoyl-CoA + NAD+ <=> 3-Oxooctanoyl-CoA + NADH + H+ (R04745, EC 1.1.1.211, 1.1.1.35). Catalysed by 3-hydroxyacyl-CoA dehydrogenase: 120959440, 120959441; enoyl-CoA hydratase / long-chain 3-hydroxyacyl-CoA dehydrogenase: Mtpalpha.
20) 3-Oxooctanoyl-CoA <=> Hexanoyl-CoA + Acetyl-CoA. Hexanoyl-CoA + Acetyl-CoA <=> CoA + 3-Oxooctanoyl-CoA (R04747, EC 2.3.1.16). Catalysed by acetyl-CoA acyltransferase 2: yip2; acetyl-CoA acyltransferase: Mtpbeta.
21) Hexanoyl-CoA <=> trans-Hex-2-enoyl-CoA. Hexanoyl-CoA + FAD <=> trans-Hex-2-enoyl-CoA + FADH2 (R04751, EC 1.3.3.6, 1.3.8.1, 1.3.8.5, 1.3.8.7). Catalysed by acyl-CoA oxidase: 120954608, ACOX1, 120954676, 120956567, Acox3; butyryl-CoA dehydrogenase: Arc42 (120950349), 120956385; acyl-CoA dehydrogenase: Mcad; short-chain 2-methylacyl-CoA dehydrogenase: 120957175.
22) trans-Hex-2-enoyl-CoA <=> (S)-Hydroxyhexanoyl-CoA. (S)-Hydroxyhexanoyl-CoA <=> trans-Hex-2-enoyl-CoA + H2O (R04749, EC 4.2.1.17). Catalysed by enoyl-CoA hydratase: Echs1; enoyl-CoA hydratase / long-chain 3-hydroxyacyl-CoA dehydrogenase: Mtpalpha.
23) (S)-Hydroxyhexanoyl-CoA <=> 3-Oxohexanoyl-CoA. (S)-Hydroxyhexanoyl-CoA + NAD+ <=> 3-Oxohexanoyl-CoA + NADH + H+ (R04748, EC 1.1.1.211, 1.1.1.35). Catalysed by 3-hydroxyacyl-CoA dehydrogenase: 120959440, 120959441; enoyl-CoA hydratase / long-chain 3-hydroxyacyl-CoA dehydrogenase: Mtpalpha.
24) 3-Oxohexanoyl-CoA <=> Butanoyl-CoA + Acetyl-CoA. Acetyl-CoA + Butanoyl-CoA <=> CoA + 3-Oxohexanoyl-CoA (R01177, EC 2.3.1.16, 2.3.1.9). Catalysed by acetyl-CoA C-acetyltransferase: Acat2 (120949583), Acat1 (120954637); acetyl-CoA acyltransferase 2: yip2; acetyl-CoA acyltransferase: Mtpbeta.
25) Butanoyl-CoA <=> Crotonoyl-CoA. Butanoyl-CoA + FAD <=> FADH2 + Crotonoyl-CoA (R01175, EC 1.3.3.6, 1.3.8.1, 1.3.8.7). Catalysed by acyl-CoA oxidase: 120954608, ACOX1, 120954676, 120956567, Acox3; butyryl-CoA dehydrogenase: Arc42, 120956385; acyl-CoA dehydrogenase: Mcad; short-chain 2-methylacyl-CoA dehydrogenase: 120957175.
26) Crotonoyl-CoA <=> (S)-3-Hydroxybutanoyl-CoA. (S)-3-Hydroxybutanoyl-CoA <=> Crotonoyl-CoA + H2O (R03026, EC 4.2.1.17). Catalysed by enoyl-CoA hydratase: Echs1; enoyl-CoA hydratase / long-chain 3-hydroxyacyl-CoA dehydrogenase: Mtpalpha.
27) (S)-3-Hydroxybutanoyl-CoA <=> Acetoacetyl-CoA. (S)-3-Hydroxybutanoyl-CoA + NAD+ <=> Acetoacetyl-CoA + NADH + H+ (R01975, EC 1.1.1.35). Catalysed by 3-hydroxyacyl-CoA dehydrogenase: 120959440, 120959441.
28) Acetoacetyl-CoA <=> Acetyl-CoA. 2 Acetyl-CoA <=> CoA + Acetoacetyl-CoA (R00238, EC 2.3.1.16, 2.3.1.9). Catalysed by acetyl-CoA C-acetyltransferase: Acat2, Acat1; acetyl-CoA acyltransferase 2: yip2; acetyl-CoA acyltransferase: Mtpbeta.

Reaction sequence 3:
1) Acyl-CoA + Acetyl-CoA => 3-Oxoacyl-CoA. Acyl-CoA + Acetyl-CoA <=> CoA + 3-Oxoacyl-CoA (R00391, EC 2.3.1.16). Catalysed by acetyl-CoA acyltransferase 2: yip2; acetyl-CoA acyltransferase: Mtpbeta.
2) 3-Oxoacyl-CoA => (3S)-3-Hydroxyacyl-CoA. (3S)-3-Hydroxyacyl-CoA + NAD+ <=> 3-Oxoacyl-CoA + NADH + H+ (R01778, EC 1.1.1.211, 1.1.1.35). Catalysed by 3-hydroxyacyl-CoA dehydrogenase: 120959440, 120959441; enoyl-CoA hydratase / long-chain 3-hydroxyacyl-CoA dehydrogenase: Mtpalpha.
3) (3S)-3-Hydroxyacyl-CoA => trans-2,3-Dehydroacyl-CoA. (3S)-3-Hydroxyacyl-CoA <=> trans-2,3-Dehydroacyl-CoA + H2O (R02685, EC 4.2.1.17). Catalysed by enoyl-CoA hydratase: Echs1; enoyl-CoA hydratase / long-chain 3-hydroxyacyl-CoA dehydrogenase: Mtpalpha.
4) trans-2,3-Dehydroacyl-CoA => Acyl-CoA. Acyl-CoA + NADP+ <=> trans-2,3-Dehydroacyl-CoA + NADPH + H+ (R07162, EC 1.3.1.38). Catalysed by mitochondrial enoyl-[acyl-carrier protein] reductase / trans-2-enoyl-CoA reductase: 120957173.
5) From the substrate of step 1: Butanoyl-CoA + Acetyl-CoA <=> 3-Oxohexanoyl-CoA. Reaction R01177 (Acat2, Acat1, yip2, Mtpbeta), as in step 24 of reaction sequence 2.
6) 3-Oxohexanoyl-CoA <=> (S)-Hydroxyhexanoyl-CoA. Reaction R04748 (120959440, 120959441, Mtpalpha), as in step 23 of reaction sequence 2.
7) (S)-Hydroxyhexanoyl-CoA <=> trans-Hex-2-enoyl-CoA. Reaction R04749 (Echs1, Mtpalpha), as in step 22 of reaction sequence 2.
8) trans-Hex-2-enoyl-CoA <=> Hexanoyl-CoA. trans-Hex-2-enoyl-CoA + NADPH + H+ <=> Hexanoyl-CoA + NADP+ (R06985, EC 1.3.1.38). Catalysed by mitochondrial enoyl-[acyl-carrier protein] reductase / trans-2-enoyl-CoA reductase: 120957173.
9) Hexanoyl-CoA + Acetyl-CoA <=> 3-Oxooctanoyl-CoA. Reaction R04747 (yip2, Mtpbeta), as in step 20 of reaction sequence 2.
10) 3-Oxooctanoyl-CoA <=> (S)-3-Hydroxyoctanoyl-CoA. Reaction R04745 (120959440, 120959441, Mtpalpha), as in step 19 of reaction sequence 2.
11) (S)-3-Hydroxyoctanoyl-CoA <=> trans-Oct-2-enoyl-CoA. Reaction R04746 (Echs1, Mtpalpha), as in step 18 of reaction sequence 2.
12) trans-Oct-2-enoyl-CoA <=> Octanoyl-CoA. Octanoyl-CoA + NADP+ <=> trans-Oct-2-enoyl-CoA + NADPH + H+ (R03776, EC 1.3.1.38). Catalysed by mitochondrial enoyl-[acyl-carrier protein] reductase / trans-2-enoyl-CoA reductase: 120957173.
13) Octanoyl-CoA + Acetyl-CoA <=> 3-Oxodecanoyl-CoA. Reaction R03778 (yip2, Mtpbeta), as in step 16 of reaction sequence 2.
14) 3-Oxodecanoyl-CoA <=> (S)-Hydroxydecanoyl-CoA. Reaction R04743 (120959440, 120959441, Mtpalpha), as in step 15 of reaction sequence 2.
15) (S)-Hydroxydecanoyl-CoA <=> trans-Dec-2-enoyl-CoA. Reaction R04744 (Echs1, Mtpalpha), as in step 14 of reaction sequence 2.
16) trans-Dec-2-enoyl-CoA <=> Decanoyl-CoA. Decanoyl-CoA + NADP+ <=> trans-Dec-2-enoyl-CoA + NADPH + H+ (R04753, EC 1.3.1.38). Catalysed by mitochondrial enoyl-[acyl-carrier protein] reductase / trans-2-enoyl-CoA reductase: 120957173.
17) Decanoyl-CoA + Acetyl-CoA <=> 3-Oxododecanoyl-CoA. Reaction R04742 (yip2, Mtpbeta), as in step 12 of reaction sequence 2.
18) 3-Oxododecanoyl-CoA <=> (S)-3-Hydroxydodecanoyl-CoA. Reaction R04741 (120959440, 120959441, Mtpalpha), as in step 11 of reaction sequence 2.
19) (S)-3-Hydroxydodecanoyl-CoA <=> 2-trans-Dodecenoyl-CoA. Reaction R04170 (Echs1, Mtpalpha), as in step 10 of reaction sequence 2.
20) 2-trans-Dodecenoyl-CoA <=> Lauroyl-CoA. Lauroyl-CoA + NADP+ <=> 2-trans-Dodecenoyl-CoA + NADPH + H+ (R03856, EC 1.3.1.38). Catalysed by mitochondrial enoyl-[acyl-carrier protein] reductase / trans-2-enoyl-CoA reductase: 120957173.
21) Lauroyl-CoA + Acetyl-CoA <=> 3-Oxotetradecanoyl-CoA. Reaction R03858 (yip2, Mtpbeta), as in step 8 of reaction sequence 2.
22) 3-Oxotetradecanoyl-CoA <=> (S)-3-Hydroxytetradecanoyl-CoA. Reaction R04739 (120959440, 120959441, Mtpalpha), as in step 7 of reaction sequence 2.
23) (S)-3-Hydroxytetradecanoyl-CoA <=> trans-Tetradec-2-enoyl-CoA. Reaction R04740 (Echs1, Mtpalpha), as in step 6 of reaction sequence 2.
24) trans-Tetradec-2-enoyl-CoA <=> Tetradecanoyl-CoA. Tetradecanoyl-CoA + NADP+ <=> trans-Tetradec-2-enoyl-CoA + NADPH + H+ (R03989, EC 1.3.1.38). Catalysed by mitochondrial enoyl-[acyl-carrier protein] reductase / trans-2-enoyl-CoA reductase: 120957173.
25) Tetradecanoyl-CoA + Acetyl-CoA <=> 3-Oxopalmitoyl-CoA. Reaction R03991 (yip2, Mtpbeta), as in step 4 of reaction sequence 2.
26) 3-Oxopalmitoyl-CoA <=> (S)-3-Hydroxyhexadecanoyl-CoA. Reaction R04737 (120959440, 120959441, Mtpalpha), as in step 3 of reaction sequence 2.
27) (S)-3-Hydroxyhexadecanoyl-CoA <=> trans-Hexadec-2-enoyl-CoA. Reaction R04738 (Echs1, Mtpalpha), as in step 2 of reaction sequence 2.
28) trans-Hexadec-2-enoyl-CoA <=> Palmitoyl-CoA. Palmitoyl-CoA + NADP+ <=> trans-Hexadec-2-enoyl-CoA + NADPH + H+ (R01278, EC 1.3.1.38). Catalysed by mitochondrial enoyl-[acyl-carrier protein] reductase / trans-2-enoyl-CoA reductase: 120957173.

Reaction sequence 4:
1) Dolichyl phosphate <=> N-Acetyl-D-glucosaminyldiphosphodolichol. UDP-N-acetyl-alpha-D-glucosamine + Dolichyl phosphate <=> UMP + N-Acetyl-D-glucosaminyldiphosphodolichol (R05969, EC 2.7.8.15). Catalysed by UDP-N-acetylglucosamine--dolichyl-phosphate N-acetylglucosaminephosphotransferase: Alg7 (120958827).
2) N-Acetyl-D-glucosaminyldiphosphodolichol <=> N,N'-Chitobiosyldiphosphodolichol. UDP-N-acetyl-D-glucosamine + N-Acetyl-D-glucosaminyldiphosphodolichol <=> UDP + N,N'-Chitobiosyldiphosphodolichol (R05970, EC 2.4.1.141). Catalysed by beta-1,4-N-acetylglucosaminyltransferase: Alg13 (120949996); beta-1,4-N-acetylglucosaminyltransferase: Alg14 (120949037).
3) N,N'-Chitobiosyldiphosphodolichol <=> (GlcNAc)2 (Man)1 (PP-Dol)1. GDP-D-mannose + N,N'-Chitobiosyldiphosphodolichol <=> GDP + G00003 (R05972, EC 2.4.1.142). Catalysed by beta-1,4-mannosyltransferase: Alg1 (120951414).
4) (GlcNAc)2 (Man)1 (PP-Dol)1 <=> (GlcNAc)2 (Man)2 (PP-Dol)1. GDP-D-mannose + G00003 <=> GDP + G00004 (R05973, EC 2.4.1.132). Catalysed by alpha-1,3/alpha-1,6-mannosyltransferase: Alg2 (120949329).
5) (GlcNAc)2 (Man)2 (PP-Dol)1 <=> (GlcNAc)2 (Man)3 (PP-Dol)1. GDP-D-mannose + G00004 <=> GDP + G00005 (R06238, EC 2.4.1.257). Catalysed by alpha-1,3/alpha-1,6-mannosyltransferase: Alg2.
6) (GlcNAc)2 (Man)3 (PP-Dol)1 <=> (GlcNAc)2 (Man)4 (PP-Dol)1. G00005 + GDP-D-mannose <=> G10526 + GDP (R06127, EC 2.4.1.131). Catalysed by alpha-1,2-mannosyltransferase: Alg11 (120955918).
7) (GlcNAc)2 (Man)4 (PP-Dol)1 <=> (GlcNAc)2 (Man)5 (PP-Dol)1. G10526 + GDP-D-mannose <=> G00006 + GDP (R06128, EC 2.4.1.131). Catalysed by alpha-1,2-mannosyltransferase: Alg11.
8) (GlcNAc)2 (Man)5 (PP-Dol)1 <=> (GlcNAc)2 (Man)6 (PP-Dol)1. Dolichyl phosphate D-mannose + G00006 <=> Dolichyl phosphate + G10595 (R06258, EC 2.4.1.258). Catalysed by alpha-1,3-mannosyltransferase: Alg3 (120949007).
9) (GlcNAc)2 (Man)6 (PP-Dol)1 <=> (GlcNAc)2 (Man)7 (PP-Dol)1. Dolichyl phosphate D-mannose + G10595 <=> Dolichyl phosphate + G10596 (R06259, EC 2.4.1.259). Catalysed by alpha-1,2-mannosyltransferase: Alg9 (120950057).
10) (GlcNAc)2 (Man)7 (PP-Dol)1 <=> (GlcNAc)2 (Man)8 (PP-Dol)1. Dolichyl phosphate D-mannose + G10596 <=> Dolichyl phosphate + G10597 (R06260, EC 2.4.1.260). Catalysed by alpha-1,6-mannosyltransferase: Alg12 (120949342).
11) (GlcNAc)2 (Man)8 (PP-Dol)1 <=> (GlcNAc)2 (Man)9 (PP-Dol)1. Dolichyl phosphate D-mannose + G10597 <=> Dolichyl phosphate + G00007 (R06261, EC 2.4.1.261). Catalysed by alpha-1,2-mannosyltransferase: Alg9.
12) From the substrate of step 1: Dolichyl phosphate <=> Dolichyl beta-D-glucosyl phosphate. UDP-glucose + Dolichyl phosphate <=> UDP + Dolichyl beta-D-glucosyl phosphate (R01005, EC 2.4.1.117). Catalysed by dolichyl-phosphate beta-glucosyltransferase: wol (120958408).
13) Dolichyl beta-D-glucosyl phosphate + (GlcNAc)2 (Man)9 (PP-Dol)1 <=> (Glc)1 (GlcNAc)2 (Man)9 (PP-Dol)1. Dolichyl D-glucosyl phosphate + G00007 <=> Dolichyl phosphate + G10598 (R06262, EC 2.4.1.267). Catalysed by alpha-1,3-glucosyltransferase: gny (120956917).
14) (Glc)1 (GlcNAc)2 (Man)9 (PP-Dol)1 <=> (Glc)2 (GlcNAc)2 (Man)9 (PP-Dol)1. Dolichyl D-glucosyl phosphate + G10598 <=> Dolichyl phosphate + G10599 (R06263, EC 2.4.1.265). Catalysed by alpha-1,3-glucosyltransferase: xit (120948614).
15) (Glc)2 (GlcNAc)2 (Man)9 (PP-Dol)1 <=> (Glc)3 (GlcNAc)2 (Man)9 (PP-Dol)1. Dolichyl D-glucosyl phosphate + G10599 <=> Dolichyl phosphate + G00008 (R06264, EC 2.4.1.256). Catalysed by alpha-1,2-glucosyltransferase: Alg10 (120948993).

Reaction sequence 5:
1) Acetyl-CoA + Oxaloacetate <=> Citrate. Citrate + CoA <=> Acetyl-CoA + H2O + Oxaloacetate (R00351, EC 2.3.3.1). Catalysed by citrate synthase: kdn (120960153).
2) Citrate <=> Isocitrate. Citrate <=> cis-Aconitate + H2O (R01325, EC 4.2.1.3). Catalysed by aconitate hydratase: 120947915, 120955398. Then: Isocitrate <=> cis-Aconitate + H2O (R01900, EC 4.2.1.3). Catalysed by aconitate hydratase: 120947915, 120955398. Alternatively: Citrate <=> Isocitrate (R01324, EC 4.2.1.3). Catalysed by aconitate hydratase: 120947915, 120955398.
3) Isocitrate <=> 2-Oxoglutarate. Isocitrate + NADP+ <=> Oxalosuccinate + NADPH + H+ (R01899, EC 1.1.1.42). Catalysed by isocitrate dehydrogenase: Idh (120949626), 120951192. Then: Oxalosuccinate <=> 2-Oxoglutarate + CO2 (R00268, EC 1.1.1.42). Catalysed by isocitrate dehydrogenase: Idh, 120951192. Alternatively: Isocitrate + NADP+ <=> 2-Oxoglutarate + CO2 + NADPH + H+ (R00267, EC 1.1.1.42). Catalysed by isocitrate dehydrogenase: Idh, 120951192. Alternatively: Isocitrate + NAD+ <=> 2-Oxoglutarate + CO2 + NADH + H+ (R00709, EC 1.1.1.41). Catalysed by isocitrate dehydrogenase (NAD+): Idh3g (120947668), Idh3a (120949048), Idh3b (120955423).
4) 2-Oxoglutarate + Enzyme N6-(lipoyl)lysine => [Dihydrolipoyllysine-residue succinyltransferase] S-succinyldihydrolipoyllysine. 2-Oxoglutarate + Thiamin diphosphate <=> 3-Carboxy-1-hydroxypropyl-ThPP + CO2 (R00621, EC 1.2.4.2). Catalysed by 2-oxoglutarate dehydrogenase E1 component: Nc73EF (120949786). Then: 3-Carboxy-1-hydroxypropyl-ThPP + Enzyme N6-(lipoyl)lysine <=> [Dihydrolipoyllysine-residue succinyltransferase] S-succinyldihydrolipoyllysine + Thiamin diphosphate (R03316, EC 1.2.4.2). Catalysed by 2-oxoglutarate dehydrogenase E1 component: Nc73EF. Alternatively: 2-Oxoglutarate + Enzyme N6-(lipoyl)lysine <=> [Dihydrolipoyllysine-residue succinyltransferase] S-succinyldihydrolipoyllysine + CO2 (R01700, EC 1.2.4.2). Catalysed by 2-oxoglutarate dehydrogenase E1 component: Nc73EF.
5) [Dihydrolipoyllysine-residue succinyltransferase] S-succinyldihydrolipoyllysine => Succinyl-CoA + Enzyme N6-(dihydrolipoyl)lysine. Succinyl-CoA + Enzyme N6-(dihydrolipoyl)lysine <=> CoA + [Dihydrolipoyllysine-residue succinyltransferase] S-succinyldihydrolipoyllysine (R02570, EC 2.3.1.61). Catalysed by 2-oxoglutarate dehydrogenase E2 component (dihydrolipoamide succinyltransferase): 120948261.
6) Enzyme N6-(dihydrolipoyl)lysine <=> Enzyme N6-(lipoyl)lysine. Enzyme N6-(dihydrolipoyl)lysine + NAD+ <=> Enzyme N6-(lipoyl)lysine + NADH + H+ (R07618, EC 1.8.1.4). Catalysed by dihydrolipoyl dehydrogenase: 120955778.
7) Succinyl-CoA <=> Succinate. GTP + Succinate + CoA <=> GDP + Orthophosphate + Succinyl-CoA (R00432, EC 6.2.1.4). Catalysed by succinyl-CoA synthetase alpha subunit: Scsalpha1 (120948411); succinyl-CoA synthetase beta subunit: ScsbetaA (120947923), ScsbetaG (120949042). Alternatively: ITP + Succinate + CoA <=> IDP + Orthophosphate + Succinyl-CoA (R00727, EC 6.2.1.4). Catalysed by succinyl-CoA synthetase alpha subunit: Scsalpha1; succinyl-CoA synthetase beta subunit: ScsbetaA, ScsbetaG.
8) Succinate <=> Fumarate. Quinone + Succinate <=> Hydroquinone + Fumarate (R02164, EC 1.3.5.1). Catalysed by succinate dehydrogenase (ubiquinone) flavoprotein subunit: SdhA (120958842); succinate dehydrogenase (ubiquinone) iron-sulfur subunit: SdhB (120949915); succinate dehydrogenase (ubiquinone) cytochrome b560 subunit: 120959050; succinate dehydrogenase (ubiquinone) membrane anchor subunit: SdhD (120951977).
9) Fumarate <=> (S)-Malate. (S)-Malate <=> Fumarate + H2O (R01082, EC 4.2.1.2). Catalysed by fumarate hydratase, class II: 120951466.
10) (S)-Malate <=> Oxaloacetate. (S)-Malate + NAD+ <=> Oxaloacetate + NADH + H+ (R00342, EC 1.1.1.37). Catalysed by malate dehydrogenase: Mdh1 (120959759); malate dehydrogenase: Mdh2 (120961320).

Reaction sequence 6:
1) beta-D-Glucose 6-phosphate <=> D-Glucono-1,5-lactone 6-phosphate. beta-D-Glucose 6-phosphate + NADP+ <=> D-Glucono-1,5-lactone 6-phosphate + NADPH + H+ (R02736, EC 1.1.1.363, 1.1.1.49). Catalysed by glucose-6-phosphate 1-dehydrogenase: Zw (120956698). Alternatively: beta-D-Glucose 6-phosphate + NAD+ <=> D-Glucono-1,5-lactone 6-phosphate + NADH + H+ (R10907, EC 1.1.1.363). Catalysed by glucose-6-phosphate 1-dehydrogenase: Zw.
2) D-Glucono-1,5-lactone 6-phosphate <=> 6-Phospho-D-gluconate. D-Glucono-1,5-lactone 6-phosphate + H2O <=> 6-Phospho-D-gluconate (R02035, EC 3.1.1.31). Catalysed by 6-phosphogluconolactonase: 120956718.
3) 6-Phospho-D-gluconate <=> D-Ribulose 5-phosphate. 6-Phospho-D-gluconate + NADP+ <=> D-Ribulose 5-phosphate + CO2 + NADPH + H+ (R01528, EC 1.1.1.44). Catalysed by 6-phosphogluconate dehydrogenase: Pgd (120947760). Alternatively: 6-Phospho-D-gluconate + NAD+ <=> D-Ribulose 5-phosphate + CO2 + NADH + H+ (R10221, EC 1.1.1.343). Catalysed by 6-phosphogluconate dehydrogenase: Pgd.
4) D-Ribulose 5-phosphate <=> D-Xylulose 5-phosphate (R01529, EC 5.1.3.1). Catalysed by ribulose-phosphate 3-epimerase: Rpe (120951134).
5) From the product of step 3: D-Ribulose 5-phosphate <=> D-Ribose 5-phosphate. D-Ribose 5-phosphate <=> D-Ribulose 5-phosphate (R01056, EC 5.3.1.6). Catalysed by ribose 5-phosphate isomerase A: Rpi (120955259).
6) D-Ribose 5-phosphate + D-Xylulose 5-phosphate <=> Sedoheptulose 7-phosphate + D-Glyceraldehyde 3-phosphate. Sedoheptulose 7-phosphate + D-Glyceraldehyde 3-phosphate <=> D-Ribose 5-phosphate + D-Xylulose 5-phosphate (R01641, EC 2.2.1.1). Catalysed by transketolase: 120954622.

This pathway is Metabolic pathways - Anopheles coluzzii.
KEGG pathway acoz01100
Class: Pathway map
